AGORA 1.03 Staphylococcus xylosus NJ: Fatty acid synthesis
Organism: Staphylococcus xylosus NJ
141 reactions and 22 genes.

reaction | equation | compartment | EC | gene rule | PMID
3OAS121: 3-oxoacyl-[acyl-carrier-protein] synthase (n-C12:1) | cis-dec-3-enoyl-[acyl-carrier protein] (n-C10:1) + H+ + Malonyl-[acyl-carrier protein] => 3-oxo-cis-dodec-5-enoyl-[acyl-carrier protein] + acyl carrier protein + CO2 | cytosol | 2.3.1.41 | - | -
AACPS7: acyl-[acyl-carrier-protein] synthetase  (n-C12:0) | acyl carrier protein + ATP + laurate => AMP + Dodecanoyl-ACP (n-C12:0ACP) + Diphosphate | cytosol | 6.2.1. | - | -
3OAS140: 3-oxoacyl-[acyl-carrier-protein] synthase (n-C14:0) | Dodecanoyl-ACP (n-C12:0ACP) + H+ + Malonyl-[acyl-carrier protein] => 3-Oxotetradecanoyl-[acyl-carrier protein] + acyl carrier protein + CO2 | cytosol | 2.3.1.86 | (g.31520.CDS.666 or g.31520.CDS.1607) and (g.31520.CDS.546) | -
3OAR140: 3-oxoacyl-[acyl-carrier-protein] reductase (n-C14:0) | 3-Oxotetradecanoyl-[acyl-carrier protein] + H+ + NADPH <=> (R)-3-Hydroxytetradecanoyl-[acyl-carrier protein] + NADP+ | cytosol | 1.1.1.100, 2.3.1.-, 2.3.1.85 | g.31520.CDS.42 or g.31520.CDS.1054 or g.31520.CDS.2497 or g.31520.CDS.2734 or g.31520.CDS.1753 or g.31520.CDS.2757 or g.31520.CDS.2139 or g.31520.CDS.137 | -
3HAD140: 3-hydroxyacyl-[acyl-carrier-protein] dehydratase (n-C14:0) | (R)-3-Hydroxytetradecanoyl-[acyl-carrier protein] => H2O + trans-Tetradec-2-enoyl-[acyl-carrier protein] | cytosol | 2.3.1.-, 2.3.1.85, 2.3.1.86 | - | -
EAR140x: enoyl-[acyl-carrier-protein] reductase (NADH) (n-C14:0) | H+ + NADH + trans-Tetradec-2-enoyl-[acyl-carrier protein] => Myristoyl-ACP (n-C14:0ACP) + NAD+ | cytosol | 2.3.1.- | g.31520.CDS.588 | -
3OAS160: 3-oxoacyl-[acyl-carrier-protein] synthase (n-C16:0) | H+ + Malonyl-[acyl-carrier protein] + Myristoyl-ACP (n-C14:0ACP) => 3-Oxohexadecanoyl-[acyl-carrier protein] + acyl carrier protein + CO2 | cytosol | 2.3.1.86 | (g.31520.CDS.666 or g.31520.CDS.1607) and (g.31520.CDS.546) | -
3OAR160: 3-oxoacyl-[acyl-carrier-protein] reductase (n-C16:0) | 3-Oxohexadecanoyl-[acyl-carrier protein] + H+ + NADPH <=> R-3-hydroxypalmitoyl-[acyl-carrier protein] + NADP+ | cytosol | 1.1.1.100, 2.3.1.-, 2.3.1.85 | g.31520.CDS.42 or g.31520.CDS.2497 or g.31520.CDS.1054 or g.31520.CDS.2757 or g.31520.CDS.2734 or g.31520.CDS.1753 or g.31520.CDS.137 or g.31520.CDS.2139 | -
KAS_HP: 3-hydroxy-palmetoyl-ACP synthesis | 2 H+ + Malonyl-[acyl-carrier protein] + Myristoyl-ACP (n-C14:0ACP) + NADPH => R-3-hydroxypalmitoyl-[acyl-carrier protein] + acyl carrier protein + CO2 + NADP+ | cytosol | - | - | -
3OAS2M3: 2-methylpropionyl-ACPmalonyl-[acyl-carrier-protein] C-acyltransferase (decarboxylating) | 2-methylpropionyl-ACP,isobutyryl-ACP + H+ + Malonyl-[acyl-carrier protein] => 4-methyl-3-oxo-pentanoyl-ACP + acyl carrier protein + CO2 | cytosol | - | (g.31520.CDS.1607 or g.31520.CDS.666) and (g.31520.CDS.546) | -
3OAR4M5: 4-methyl-3-oxo-pentanoyl-ACPNADP+ oxidoreductase | 4-methyl-3-oxo-pentanoyl-ACP + H+ + NADPH <=> 4-methyl-3-hydroxy-pentanoyl-ACP + NADP+ | cytosol | - | g.31520.CDS.42 or g.31520.CDS.2497 or g.31520.CDS.1054 or g.31520.CDS.2757 or g.31520.CDS.1753 or g.31520.CDS.2734 or g.31520.CDS.137 or g.31520.CDS.2139 | -
3OAS3M4: 3-methylbutanoyl-ACPmalonyl-[acyl-carrier-protein] C-acyltransferase (decarboxylating) | 3-methylbutanoyl-ACP,isovaleryl-ACP + H+ + Malonyl-[acyl-carrier protein] => 5-methyl-3-oxo-hexanoyl-ACP + acyl carrier protein + CO2 | cytosol | - | (g.31520.CDS.1607 or g.31520.CDS.666) and (g.31520.CDS.546) | -
3OAR5M6: 5-methyl-3-oxo-hexanoyl-ACPNADP+ oxidoreductase | 5-methyl-3-oxo-hexanoyl-ACP + H+ + NADPH <=> 5-methyl-3-hydroxy-hexanoyl-ACP + NADP+ | cytosol | - | g.31520.CDS.137 or g.31520.CDS.2139 or g.31520.CDS.2757 or g.31520.CDS.1753 or g.31520.CDS.2734 or g.31520.CDS.2497 or g.31520.CDS.1054 or g.31520.CDS.42 | -
3HAD5M6: 5-methyl-3-hydroxy-hexanoyl-ACP hydro-lyase | 5-methyl-3-hydroxy-hexanoyl-ACP => 5-methyl-trans-hex-2-enoyl-ACP + H2O | cytosol | - | unknown gene | -
EAR5M6x: 5-methyl-trans-hex-2-enoyl-ACPNAD+ oxidoreductase (A-specific) | 5-methyl-trans-hex-2-enoyl-ACP + H+ + NADH => 5-methyl-hexanoyl-ACP + NAD+ | cytosol | - | g.31520.CDS.588 | -
3OAS5M6: 5-methyl-hexanoyl-ACPmalonyl-[acyl-carrier-protein] C-acyltransferase (decarboxylating) | 5-methyl-hexanoyl-ACP + H+ + Malonyl-[acyl-carrier protein] => 7-methyl-3-oxo-octanoyl-ACP + acyl carrier protein + CO2 | cytosol | - | (g.31520.CDS.546) and (g.31520.CDS.666 or g.31520.CDS.1607) | -
3OAR7M8: 7-methyl-3-oxo-octanoyl-ACPNADP+ oxidoreductase | 7-methyl-3-oxo-octanoyl-ACP + H+ + NADPH <=> 7-methyl-3-hydroxy-octanoyl-ACP + NADP+ | cytosol | - | g.31520.CDS.1054 or g.31520.CDS.2497 or g.31520.CDS.42 or g.31520.CDS.2139 or g.31520.CDS.137 or g.31520.CDS.1753 or g.31520.CDS.2734 or g.31520.CDS.2757 | -
3HAD7M8: 7-methyl-3-hydroxy-octanoyl-ACP hydro-lyase | 7-methyl-3-hydroxy-octanoyl-ACP => 7-methyl-trans-oct-2-enoyl-ACP + H2O | cytosol | - | unknown gene | -
EAR7M8x: 7-methyl-trans-oct-2-enoyl-ACPNAD+ oxidoreductase (A-specific) | 7-methyl-trans-oct-2-enoyl-ACP + H+ + NADH => 7-methyl-octanoyl-ACP + NAD+ | cytosol | - | g.31520.CDS.588 | -
3OAS7M8: 7-methyl-octanoyl-ACPmalonyl-[acyl-carrier-protein] C-acyltransferase (decarboxylating) | 7-methyl-octanoyl-ACP + H+ + Malonyl-[acyl-carrier protein] => 9-methyl-3-oxo-decanoyl-ACP + acyl carrier protein + CO2 | cytosol | - | (g.31520.CDS.546) and (g.31520.CDS.666 or g.31520.CDS.1607) | -
3OAR9M10: 9-methyl-3-oxo-decanoyl-ACPNADP+ oxidoreductase | 9-methyl-3-oxo-decanoyl-ACP + H+ + NADPH <=> 9-methyl-3-hydroxy-decanoyl-ACP + NADP+ | cytosol | - | g.31520.CDS.42 or g.31520.CDS.2497 or g.31520.CDS.1054 or g.31520.CDS.2757 or g.31520.CDS.1753 or g.31520.CDS.2734 or g.31520.CDS.137 or g.31520.CDS.2139 | -
3HAD9M10: 9-methyl-3-hydroxy-decanoyl-ACP hydro-lyase | 9-methyl-3-hydroxy-decanoyl-ACP => 9-methyl-trans-dec-2-enoyl-ACP + H2O | cytosol | - | unknown gene | -
EAR9M10x: 9-methyl-trans-dec-2-enoyl-ACPNAD+ oxidoreductase (A-specific) | 9-methyl-trans-dec-2-enoyl-ACP + H+ + NADH => 9-methyl-decanoyl-ACP + NAD+ | cytosol | - | g.31520.CDS.588 | -
3OAS9M10: 9-methyl-decanoyl-ACPmalonyl-[acyl-carrier-protein] C-acyltransferase (decarboxylating) | 9-methyl-decanoyl-ACP + H+ + Malonyl-[acyl-carrier protein] => 11-methyl-3-oxo-dodecanoyl-ACP + acyl carrier protein + CO2 | cytosol | - | (g.31520.CDS.546) and (g.31520.CDS.1607 or g.31520.CDS.666) | -
3OAR11M12: 11-methyl-3-oxo-dodecanoyl-ACPNADP+ oxidoreductase | 11-methyl-3-oxo-dodecanoyl-ACP + H+ + NADPH <=> 11-methyl-3-hydroxy-dodecanoyl-ACP + NADP+ | cytosol | - | g.31520.CDS.2139 or g.31520.CDS.137 or g.31520.CDS.1753 or g.31520.CDS.2734 or g.31520.CDS.2757 or g.31520.CDS.1054 or g.31520.CDS.2497 or g.31520.CDS.42 | -
3HAD11M12: 11-methyl-3-hydroxy-dodecanoyl-ACP hydro-lyase | 11-methyl-3-hydroxy-dodecanoyl-ACP => 11-methyl-trans-dodec-2-enoyl-ACP + H2O | cytosol | - | unknown gene | -
EAR11M12x: 11-methyl-trans-dodec-2-enoyl-ACPNAD+ oxidoreductase (A-specific) | 11-methyl-trans-dodec-2-enoyl-ACP + H+ + NADH => 11-methyl-dodecanoyl-ACP + NAD+ | cytosol | - | g.31520.CDS.588 | -
3OAS11M12: 11-methyl-dodecanoyl-ACPmalonyl-[acyl-carrier-protein] C-acyltransferase (decarboxylating) | 11-methyl-dodecanoyl-ACP + H+ + Malonyl-[acyl-carrier protein] => 13-methyl-3-oxo-tetra-decanoyl-ACP + acyl carrier protein + CO2 | cytosol | - | (g.31520.CDS.546) and (g.31520.CDS.666 or g.31520.CDS.1607) | -
3OAR13M14: 13-methyl-3-oxo-tetra-decanoyl-ACPNADP+ oxidoreductase | 13-methyl-3-oxo-tetra-decanoyl-ACP + H+ + NADPH <=> 13-methyl-3-hydroxy-tetra-decanoyl-ACP + NADP+ | cytosol | - | g.31520.CDS.42 or g.31520.CDS.2497 or g.31520.CDS.1054 or g.31520.CDS.2757 or g.31520.CDS.1753 or g.31520.CDS.2734 or g.31520.CDS.137 or g.31520.CDS.2139 | -
3HAD13M14: 13-methyl-3-hydroxy-tetra-decanoyl-ACP hydro-lyase | 13-methyl-3-hydroxy-tetra-decanoyl-ACP => 13-methyl-trans-tetra-dec-2-enoyl-ACP + H2O | cytosol | - | unknown gene | -
EAR13M14x: 13-methyl-trans-tetra-dec-2-enoyl-ACPNAD+ oxidoreductase (A-specific) | 13-methyl-trans-tetra-dec-2-enoyl-ACP + H+ + NADH => 13-methyl-tetra-decanoyl-ACP + NAD+ | cytosol | - | g.31520.CDS.588 | -
3OAS13M14: 13-methyl-tetra-decanoyl-ACPmalonyl-[acyl-carrier-protein] C-acyltransferase (decarboxylating) | 13-methyl-tetra-decanoyl-ACP + H+ + Malonyl-[acyl-carrier protein] => 15-methyl-3-oxo-hexa-decanoyl-ACP + acyl carrier protein + CO2 | cytosol | - | (g.31520.CDS.546) and (g.31520.CDS.666 or g.31520.CDS.1607) | -
3OAR15M16: 15-methyl-3-oxo-hexa-decanoyl-ACPNADP+ oxidoreductase | 15-methyl-3-oxo-hexa-decanoyl-ACP + H+ + NADPH <=> 15-methyl-3-hydroxy-hexa-decanoyl-ACP + NADP+ | cytosol | - | g.31520.CDS.42 or g.31520.CDS.2497 or g.31520.CDS.1054 or g.31520.CDS.2757 or g.31520.CDS.2734 or g.31520.CDS.1753 or g.31520.CDS.137 or g.31520.CDS.2139 | -
3HAD15M16: 15-methyl-3-hydroxy-hexa-decanoyl-ACP hydro-lyase | 15-methyl-3-hydroxy-hexa-decanoyl-ACP => 15-methyl-trans-hexa-dec-2-enoyl-ACP + H2O | cytosol | - | unknown gene | -
EAR15M16x: 15-methyl-trans-hexa-dec-2-enoyl-ACPNAD+ oxidoreductase (A-specific) | 15-methyl-trans-hexa-dec-2-enoyl-ACP + H+ + NADH => 15-methyl-hexa-decanoyl-ACP + NAD+ | cytosol | - | g.31520.CDS.588 | -
3OAS4M3O6: 4-methyl-3-oxo-hexanoyl-ACPmalonyl-[acyl-carrier-protein] C-acyltransferase (decarboxylating) | 2-methylbutanoyl-ACP,2-methylbutyryl-ACP + H+ + Malonyl-[acyl-carrier protein] => 4-methyl-3-oxo-hexanoyl-ACP + acyl carrier protein + CO2 | cytosol | - | (g.31520.CDS.546) and (g.31520.CDS.666 or g.31520.CDS.1607) | -
3OAR4M6: 4-methyl-3-oxo-hexanoyl-ACPNADP+ oxidoreductase | 4-methyl-3-oxo-hexanoyl-ACP + H+ + NADPH <=> 4-methyl-3-hydroxy-hexanoyl-ACP + NADP+ | cytosol | - | g.31520.CDS.1054 or g.31520.CDS.2497 or g.31520.CDS.42 or g.31520.CDS.2139 or g.31520.CDS.137 or g.31520.CDS.2734 or g.31520.CDS.1753 or g.31520.CDS.2757 | -
3HAD4M6: 4-methyl-3-hydroxy-hexanoyl-ACP hydro-lyase | 4-methyl-3-hydroxy-hexanoyl-ACP => 4-methyl-trans-hex-2-enoyl-ACP + H2O | cytosol | - | unknown gene | -
EAR4M6x: 4-methyl-trans-hex-2-enoyl-ACPNAD+ oxidoreductase (A-specific) | 4-methyl-trans-hex-2-enoyl-ACP + H+ + NADH => 4-methyl-hexanoyl-ACP + NAD+ | cytosol | - | g.31520.CDS.588 | -
3OAS4M6: 4-methyl-hexanoyl-ACPmalonyl-[acyl-carrier-protein] C-acyltransferase (decarboxylating) | 4-methyl-hexanoyl-ACP + H+ + Malonyl-[acyl-carrier protein] => 6-methyl-3-oxo-octanoyl-ACP + acyl carrier protein + CO2 | cytosol | - | (g.31520.CDS.546) and (g.31520.CDS.1607 or g.31520.CDS.666) | -
3OAR6M8: 6-methyl-3-oxo-octanoyl-ACPNADP+ oxidoreductase | 6-methyl-3-oxo-octanoyl-ACP + H+ + NADPH <=> 6-methyl-3-hydroxy-octanoyl-ACP + NADP+ | cytosol | - | g.31520.CDS.2757 or g.31520.CDS.1753 or g.31520.CDS.2734 or g.31520.CDS.137 or g.31520.CDS.2139 or g.31520.CDS.42 or g.31520.CDS.2497 or g.31520.CDS.1054 | -
3HAD6M8: 6-methyl-3-hydroxy-octanoyl-ACP hydro-lyase | 6-methyl-3-hydroxy-octanoyl-ACP => 6-methyl-trans-oct-2-enoyl-ACP + H2O | cytosol | - | unknown gene | -
EAR6M8x: 6-methyl-trans-oct-2-enoyl-ACPNAD+ oxidoreductase (A-specific) | 6-methyl-trans-oct-2-enoyl-ACP + H+ + NADH => 6-methyl-octanoyl-ACP + NAD+ | cytosol | - | g.31520.CDS.588 | -
3OAS6M8: 6-methyl-octanoyl-ACPmalonyl-[acyl-carrier-protein] C-acyltransferase (decarboxylating) | 6-methyl-octanoyl-ACP + H+ + Malonyl-[acyl-carrier protein] => 8-methyl-3-oxo-decanoyl-ACP + acyl carrier protein + CO2 | cytosol | - | (g.31520.CDS.546) and (g.31520.CDS.1607 or g.31520.CDS.666) | -
3OAR8M10: 8-methyl-3-oxo-decanoyl-ACPNADP+ oxidoreductase | 8-methyl-3-oxo-decanoyl-ACP + H+ + NADPH <=> 8-methyl-3-hydroxy-decanoyl-ACP + NADP+ | cytosol | - | g.31520.CDS.2757 or g.31520.CDS.2734 or g.31520.CDS.1753 or g.31520.CDS.137 or g.31520.CDS.2139 or g.31520.CDS.42 or g.31520.CDS.2497 or g.31520.CDS.1054 | -
3HAD8M10: 8-methyl-3-hydroxy-decanoyl-ACP hydro-lyase | 8-methyl-3-hydroxy-decanoyl-ACP => 8-methyl-trans-dec-2-enoyl-ACP + H2O | cytosol | - | unknown gene | -
EAR8M10x: 8-methyl-trans-dec-2-enoyl-ACPNAD+ oxidoreductase (A-specific) | 8-methyl-trans-dec-2-enoyl-ACP + H+ + NADH => 8-methyl-decanoyl-ACP + NAD+ | cytosol | - | g.31520.CDS.588 | -
3OAS8M10: 8-methyl-decanoyl-ACPmalonyl-[acyl-carrier-protein] C-acyltransferase (decarboxylating) | 8-methyl-decanoyl-ACP + H+ + Malonyl-[acyl-carrier protein] => 10-methyl-3-oxo-dodecanoyl-ACP + acyl carrier protein + CO2 | cytosol | - | (g.31520.CDS.1607 or g.31520.CDS.666) and (g.31520.CDS.546) | -
3OAR10M12: 10-methyl-3-oxo-dodecanoyl-ACPNADP+ oxidoreductase | 10-methyl-3-oxo-dodecanoyl-ACP + H+ + NADPH <=> 10-methyl-3-hydroxy-dodecanoyl-ACP + NADP+ | cytosol | - | g.31520.CDS.1054 or g.31520.CDS.2497 or g.31520.CDS.42 or g.31520.CDS.2139 or g.31520.CDS.137 or g.31520.CDS.1753 or g.31520.CDS.2734 or g.31520.CDS.2757 | -
3HAD10M12: 10-methyl-3-hydroxy-dodecanoyl-ACP hydro-lyase | 10-methyl-3-hydroxy-dodecanoyl-ACP => 10-methyl-trans-dodec-2-enoyl-ACP + H2O | cytosol | - | unknown gene | -
EAR10M12x: 10-methyl-trans-dodec-2-enoyl-ACPNAD+ oxidoreductase (A-specific) | 10-methyl-trans-dodec-2-enoyl-ACP + H+ + NADH => 10-methyl-dodecanoyl-ACP + NAD+ | cytosol | - | g.31520.CDS.588 | -
3OAS10M12: 10-methyl-dodecanoyl-ACPmalonyl-[acyl-carrier-protein] C-acyltransferase (decarboxylating) | 10-methyl-dodecanoyl-ACP + H+ + Malonyl-[acyl-carrier protein] => 12-methyl-3-oxo-tetra-decanoyl-ACP + acyl carrier protein + CO2 | cytosol | - | (g.31520.CDS.546) and (g.31520.CDS.1607 or g.31520.CDS.666) | -
3OAR12M14: 12-methyl-3-oxo-tetra-decanoyl-ACPNADP+ oxidoreductase | 12-methyl-3-oxo-tetra-decanoyl-ACP + H+ + NADPH <=> 12-methyl-3-hydroxy-tetra-decanoyl-ACP + NADP+ | cytosol | - | g.31520.CDS.42 or g.31520.CDS.2497 or g.31520.CDS.1054 or g.31520.CDS.2757 or g.31520.CDS.2734 or g.31520.CDS.1753 or g.31520.CDS.137 or g.31520.CDS.2139 | -
3HAD12M14: 12-methyl-3-hydroxy-tetra-decanoyl-ACP hydro-lyase | 12-methyl-3-hydroxy-tetra-decanoyl-ACP => 12-methyl-trans-tetra-dec-2-enoyl-ACP + H2O | cytosol | - | unknown gene | -
EAR12M14x: 12-methyl-trans-tetra-dec-2-enoyl-ACPNAD+ oxidoreductase (A-specific) | 12-methyl-trans-tetra-dec-2-enoyl-ACP + H+ + NADH => 12-methyl-tetra-decanoyl-ACP + NAD+ | cytosol | - | g.31520.CDS.588 | -
3OAS12M14: 12-methyl-tetra-decanoyl-ACPmalonyl-[acyl-carrier-protein] C-acyltransferase (decarboxylating) | 12-methyl-tetra-decanoyl-ACP + H+ + Malonyl-[acyl-carrier protein] => 14-methyl-3-oxo-hexa-decanoyl-ACP + acyl carrier protein + CO2 | cytosol | - | (g.31520.CDS.666 or g.31520.CDS.1607) and (g.31520.CDS.546) | -
3OAR14M16: 14-methyl-3-oxo-hexa-decanoyl-ACPNADP+ oxidoreductase | 14-methyl-3-oxo-hexa-decanoyl-ACP + H+ + NADPH <=> 14-methyl-3-hydroxy-hexa-decanoyl-ACP + NADP+ | cytosol | - | g.31520.CDS.42 or g.31520.CDS.1054 or g.31520.CDS.2497 or g.31520.CDS.2734 or g.31520.CDS.1753 or g.31520.CDS.2757 or g.31520.CDS.2139 or g.31520.CDS.137 | -
3HAD14M16: 14-methyl-3-hydroxy-hexa-decanoyl-ACP hydro-lyase | 14-methyl-3-hydroxy-hexa-decanoyl-ACP => 14-methyl-trans-hexa-dec-2-enoyl-ACP + H2O | cytosol | - | unknown gene | -
EAR14M16x: 14-methyl-trans-hexa-dec-2-enoyl-ACPNAD+ oxidoreductase (A-specific) | 14-methyl-trans-hexa-dec-2-enoyl-ACP + H+ + NADH => 14-methyl-hexa-decanoyl-ACP + NAD+ | cytosol | - | g.31520.CDS.588 | -
EAR10M11x: 10-methyl-trans-undec-2-enoyl-ACPNAD+ oxidoreductase (A-specific) | 10-methyl-trans-undec-2-enoyl-ACP + H+ + NADH => 10-methyl-undecanoyl-ACP + NAD+ | cytosol | - | g.31520.CDS.588 | -
3OAS10M11: 10-methyl-undecanoyl-ACPmalonyl-[acyl-carrier-protein] C-acyltransferase (decarboxylating) | 10-methyl-undecanoyl-ACP + H+ + Malonyl-[acyl-carrier protein] => 12-methyl-3-oxo-tridecanoyl-ACP + acyl carrier protein + CO2 | cytosol | - | (g.31520.CDS.546) and (g.31520.CDS.666 or g.31520.CDS.1607) | -
3OAR12M13: 12-methyl-3-oxo-tridecanoyl-ACPNADP+ oxidoreductase | 12-methyl-3-oxo-tridecanoyl-ACP + H+ + NADPH <=> 12-methyl-3-hydroxy-tridecanoyl-ACP + NADP+ | cytosol | - | g.31520.CDS.42 or g.31520.CDS.2497 or g.31520.CDS.1054 or g.31520.CDS.2757 or g.31520.CDS.2734 or g.31520.CDS.1753 or g.31520.CDS.137 or g.31520.CDS.2139 | -
EAR121x: enoyl-[acyl-carrier-protein] reductase (NADH) (n-C12:1) | H+ + NADH + trans-3-cis-5-dodecenoyl-[acyl-carrier protein] => cis-dodec-5-enoyl-[acyl-carrier protein] (n-C12:1) + NAD+ | cytosol | 1.3.1.9 | - | -
3OAS141: 3-oxoacyl-[acyl-carrier-protein] synthase (n-C14:1) | cis-dodec-5-enoyl-[acyl-carrier protein] (n-C12:1) + H+ + Malonyl-[acyl-carrier protein] => 3-oxo-cis-myristol-7-eoyl-[acyl-carrier protein] + acyl carrier protein + CO2 | cytosol | 2.3.1.41 | - | -
EAR12M13x: 12-methyl-trans-tridec-2-enoyl-ACPNAD+ oxidoreductase (A-specific) | 12-methyl-trans-tridec-2-enoyl-ACP + H+ + NADH => 12-methyl-tridecanoyl-ACP + NAD+ | cytosol | - | g.31520.CDS.588 | -
3OAS12M13: 12-methyl-tridecanoyl-ACPmalonyl-[acyl-carrier-protein] C-acyltransferase (decarboxylating) | 12-methyl-tridecanoyl-ACP + H+ + Malonyl-[acyl-carrier protein] => 14-methyl-3-oxo-pentadecanoyl-ACP + acyl carrier protein + CO2 | cytosol | - | (g.31520.CDS.1607 or g.31520.CDS.666) and (g.31520.CDS.546) | -
3OAR14M15: 14-methyl-3-oxo-pentadecanoyl-ACPNADP+ oxidoreductase | 14-methyl-3-oxo-pentadecanoyl-ACP + H+ + NADPH <=> 14-methyl-3-hydroxy-pentadecanoyl-ACP + NADP+ | cytosol | - | g.31520.CDS.1054 or g.31520.CDS.2497 or g.31520.CDS.42 or g.31520.CDS.2139 or g.31520.CDS.137 or g.31520.CDS.1753 or g.31520.CDS.2734 or g.31520.CDS.2757 | -
EAR141x: enoyl-[acyl-carrier-protein] reductase (NADH) (n-C14:1) | H+ + NADH + trans-3-cis-7-myristoleoyl-[acyl-carrier protein] => NAD+ + cis-tetradec-7-enoyl-[acyl-carrier protein] (n-C14:1) | cytosol | 1.3.1.9 | - | -
3OAS161: 3-oxoacyl-[acyl-carrier-protein] synthase (n-C16:1) | H+ + Malonyl-[acyl-carrier protein] + cis-tetradec-7-enoyl-[acyl-carrier protein] (n-C14:1) => 3-oxo-cis-palm-9-eoyl-[acyl-carrier protein] + acyl carrier protein + CO2 | cytosol | 2.3.1.41 | - | -
EAR14M15x: 14-methyl-trans-pentadec-2-enoyl-ACPNAD+ oxidoreductase (A-specific) | 14-methyl-trans-pentadec-2-enoyl-ACP + H+ + NADH => 14-methyl-pentadecanoyl-ACP + NAD+ | cytosol | - | g.31520.CDS.588 | -
EAR160x: enoyl-[acyl-carrier-protein] reductase (NADH) (n-C16:0) | H+ + NADH + trans-Hexadec-2-enoyl-[acyl-carrier protein] => NAD+ + Palmitoyl-ACP (n-C16:0ACP) | cytosol | 1.3.1.9 | g.31520.CDS.588 | -
3OAS180: 3-oxoacyl-[acyl-carrier-protein] synthase (n-C18:0) | H+ + Malonyl-[acyl-carrier protein] + Palmitoyl-ACP (n-C16:0ACP) => 3-Oxooctadecanoyl-[acyl-carrier protein] + acyl carrier protein + CO2 | cytosol | 2.3.1.41 | (g.31520.CDS.546) and (g.31520.CDS.1607 or g.31520.CDS.666) | -
3OAR180: 3-oxoacyl-[acyl-carrier-protein] reductase (n-C18:0) | 3-Oxooctadecanoyl-[acyl-carrier protein] + H+ + NADPH <=> (R)-3-Hydroxyoctadecanoyl-[acyl-carrier protein] + NADP+ | cytosol | 1.1.1.100 | g.31520.CDS.2497 or g.31520.CDS.1054 or g.31520.CDS.42 or g.31520.CDS.137 or g.31520.CDS.2139 or g.31520.CDS.2757 or g.31520.CDS.2734 or g.31520.CDS.1753 | -
3HAD180: 3-hydroxyacyl-[acyl-carrier-protein] dehydratase (n-C18:0) | (R)-3-Hydroxyoctadecanoyl-[acyl-carrier protein] => H2O + trans-octadec-2-enoyl-[acyl-carrier protein] | cytosol | 2.3.1.-, 4.2.1.-, 4.2.1.61 | - | -
EAR180x: enoyl-[acyl-carrier-protein] reductase (NADH) (n-C18:0) | H+ + NADH + trans-octadec-2-enoyl-[acyl-carrier protein] => NAD+ + Octadecanoyl-ACP (n-C18:0ACP) | cytosol | 1.3.1.9 | g.31520.CDS.588 | -
EAR161x: enoyl-[acyl-carrier-protein] reductase (NADH) (n-C16:1) | H+ + NADH + trans-3-cis-9-palmitoleoyl-[acyl-carrier protein] => cis-hexadec-9-enoyl-[acyl-carrier protein] (n-C16:1) + NAD+ | cytosol | 1.3.1.9 | - | -
3OAS181: 3-oxoacyl-[acyl-carrier-protein] synthase (n-C18:1) | H+ + cis-hexadec-9-enoyl-[acyl-carrier protein] (n-C16:1) + Malonyl-[acyl-carrier protein] => 3-oxo-cis-vacc-11-enoyl-[acyl-carrier protein] + acyl carrier protein + CO2 | cytosol | 2.3.1.179 | - | -
EAR181x: enoyl-[acyl-carrier-protein] reductase (NADH) (n-C18:1) | H+ + NADH + trans-3-cis-11-vacceoyl-[acyl-carrier protein] => NAD+ + cis-octadec-11-enoyl-[acyl-carrier protein] (n-C18:1) | cytosol | 1.3.1.9 | - | -
EAR4M5x: 4-methyl-trans-pent-2-enoyl-ACPNAD+ oxidoreductase (A-specific) | 4-methyl-trans-pent-2-enoyl-ACP + H+ + NADH => 4-methyl-pentanoyl-ACP + NAD+ | cytosol | - | g.31520.CDS.588 | -
3OAS4M5: 4-methyl-pentanoyl-ACPmalonyl-[acyl-carrier-protein] C-acyltransferase (decarboxylating) | 4-methyl-pentanoyl-ACP + H+ + Malonyl-[acyl-carrier protein] => 6-methyl-3-oxo-heptanoyl-ACP + acyl carrier protein + CO2 | cytosol | - | (g.31520.CDS.546) and (g.31520.CDS.666 or g.31520.CDS.1607) | -
3OAR6M7: 6-methyl-3-oxo-heptanoyl-ACPNADP+ oxidoreductase | 6-methyl-3-oxo-heptanoyl-ACP + H+ + NADPH <=> 6-methyl-3-hydroxy-heptanoyl-ACP + NADP+ | cytosol | - | g.31520.CDS.1753 or g.31520.CDS.2734 or g.31520.CDS.2757 or g.31520.CDS.2139 or g.31520.CDS.137 or g.31520.CDS.42 or g.31520.CDS.1054 or g.31520.CDS.2497 | -
EAR6M7x: 6-methyl-trans-hept-2-enoyl-ACPNAD+ oxidoreductase (A-specific) | 6-methyl-trans-hept-2-enoyl-ACP + H+ + NADH => 6-methyl-heptanoyl-ACP + NAD+ | cytosol | - | g.31520.CDS.588 | -
3OAS6M7: 6-methyl-heptanoyl-ACPmalonyl-[acyl-carrier-protein] C-acyltransferase (decarboxylating) | 6-methyl-heptanoyl-ACP + H+ + Malonyl-[acyl-carrier protein] => 8-methyl-3-oxo-nonanoyl-ACP + acyl carrier protein + CO2 | cytosol | - | (g.31520.CDS.1607 or g.31520.CDS.666) and (g.31520.CDS.546) | -
3OAR8M9: 8-methyl-3-oxo-nonanoyl-ACPNADP+ oxidoreductase | 8-methyl-3-oxo-nonanoyl-ACP + H+ + NADPH <=> 8-methyl-3-hydroxy-nonanoyl-ACP + NADP+ | cytosol | - | g.31520.CDS.137 or g.31520.CDS.2139 or g.31520.CDS.2757 or g.31520.CDS.1753 or g.31520.CDS.2734 or g.31520.CDS.2497 or g.31520.CDS.1054 or g.31520.CDS.42 | -
EAR8M9x: 8-methyl-trans-non-2-enoyl-ACPNAD+ oxidoreductase (A-specific) | 8-methyl-trans-non-2-enoyl-ACP + H+ + NADH => 8-methyl-nonanoyl-ACP + NAD+ | cytosol | - | g.31520.CDS.588 | -
3OAS8M9: 8-methyl-nonanoyl-ACPmalonyl-[acyl-carrier-protein] C-acyltransferase (decarboxylating) | 8-methyl-nonanoyl-ACP + H+ + Malonyl-[acyl-carrier protein] => 10-methyl-3-oxo-undecanoyl-ACP + acyl carrier protein + CO2 | cytosol | - | (g.31520.CDS.666 or g.31520.CDS.1607) and (g.31520.CDS.546) | -
3OAR10M11: 10-methyl-3-oxo-undecanoyl-ACPNADP+ oxidoreductase | 10-methyl-3-oxo-undecanoyl-ACP + H+ + NADPH <=> 10-methyl-3-hydroxy-undecanoyl-ACP + NADP+ | cytosol | - | g.31520.CDS.2757 or g.31520.CDS.2734 or g.31520.CDS.1753 or g.31520.CDS.137 or g.31520.CDS.2139 or g.31520.CDS.42 or g.31520.CDS.2497 or g.31520.CDS.1054 | -
ECOAH12: 3-hydroxyacyl-CoA dehydratase (3-hydroxyisobutyryl-CoA) | 2-Methylprop-2-enoyl-CoA + H2O => (S)-3-Hydroxyisobutyryl-CoA | cytosol | 4.2.1.17 | g.31520.CDS.1673 | -
ECOAH1R: 3-hydroxyacyl-CoA ((R)-3-hydroxybutanoyl-CoA) | (R)-3-hydroxybutanoyl-CoA(4-) <=> crotonoyl-CoA(4-) + H2O | cytosol | - | g.31520.CDS.452 | -
ECOAH1: 3-hydroxyacyl-CoA dehydratase (3-hydroxybutanoyl-CoA) | (S)-3-hydroxybutanoyl-CoA(4-) <=> crotonoyl-CoA(4-) + H2O | cytosol | 4.2.1.150, 4.2.1.17, 4.2.1.55 | g.31520.CDS.1673 | -
ECOAH9: 2-Methylprop-2-enoyl-CoA (2-Methylbut-2-enoyl-CoA) | 2-methylcrotonoyl-CoA(4-) + H2O <=> (2S,3S)-3-hydroxy-2-methylbutanoyl-CoA(4-) | cytosol | - | g.31520.CDS.1673 | -
HACD9: 3-hydroxyacyl-CoA dehydrogenase (2-Methylacetoacetyl-CoA) | (2S,3S)-3-hydroxy-2-methylbutanoyl-CoA(4-) + NAD+ <=> 2-methylacetoacetyl-CoA(4-) + H+ + NADH | cytosol | 1.1.1.178, 1.1.1.35 | ((g.31520.CDS.763 or g.31520.CDS.1673 or g.31520.CDS.1343 or g.31520.CDS.1179)) or ((g.31520.CDS.1343 or g.31520.CDS.1179 or g.31520.CDS.763 or g.31520.CDS.1673)) | -
FACOAL140: fatty-acid--CoA ligase (tetradecanoate) | ATP + CoA + tetradecanoate (n-C14:0) <=> AMP + Diphosphate + Tetradecanoyl-CoA (n-C14:0CoA) | cytosol | - | g.31520.CDS.1981 or g.31520.CDS.1067 or g.31520.CDS.1809 or g.31520.CDS.1146 | -
FACOAL160: fatty-acid--CoA ligase (hexadecanoate) | ATP + CoA + Hexadecanoate (n-C16:0) <=> AMP + Palmitoyl-CoA (n-C16:0CoA) + Diphosphate | cytosol | 6.2.1.3 | g.31520.CDS.1981 or g.31520.CDS.1809 or g.31520.CDS.1146 or g.31520.CDS.1067 | -
FACOAL161: Fatty-Acid- Coenzyme A Ligase (Hexadecenoate) | ATP + CoA + Hexadecenoate (n-C16:1) <=> AMP + Hexadecenoyl-CoA (n-C16:1CoA) + Diphosphate | cytosol | - | g.31520.CDS.1981 or g.31520.CDS.1067 or g.31520.CDS.1146 or g.31520.CDS.1809 | -
FACOAL180: fatty-acid--CoA ligase (octadecanoate) | ATP + CoA + octadecanoate (n-C18:0) <=> AMP + Diphosphate + Stearoyl-CoA (n-C18:0CoA) | cytosol | 6.2.1.3 | g.31520.CDS.1981 or g.31520.CDS.1146 or g.31520.CDS.1809 or g.31520.CDS.1067 | -
FACOAL181: fatty-acid--CoA ligase (octadecenoate) | ATP + CoA + octadecenoate (n-C18:1) <=> AMP + Octadecenoyl-CoA (n-C18:1CoA) + Diphosphate | cytosol | - | g.31520.CDS.1981 or g.31520.CDS.1809 or g.31520.CDS.1146 or g.31520.CDS.1067 | -
FACOALAI15: fatty-acid--CoA ligase (ANTEISO15) | ATP + CoA + Fatty acid (Anteiso-C15:0) <=> fa4coa,Anteiso-C15:0 CoA Anteisopentadecanoyl-CoA + AMP + Diphosphate | cytosol | - | g.31520.CDS.1067 or g.31520.CDS.1146 or g.31520.CDS.1809 or g.31520.CDS.1981 | -
FACOALAI17: fatty-acid--CoA ligase (ANTEISO17) | ATP + CoA + Fatty acid (Anteiso-C17:0) <=> fa12coa,Anteiso-C17:0 CoA Anteisoheptadecanoyl-CoA + AMP + Diphosphate | cytosol | - | g.31520.CDS.1981 or g.31520.CDS.1809 or g.31520.CDS.1146 or g.31520.CDS.1067 | -
FACOALI14: fatty-acid--CoA ligase (ISO14) | ATP + CoA + Fatty acid (Iso-C14:0) <=> AMP + fa1coa,Iso-C14:0 CoA Isotetradecanoyl-CoA + Diphosphate | cytosol | - | g.31520.CDS.1981 or g.31520.CDS.1067 or g.31520.CDS.1809 or g.31520.CDS.1146 | -
FACOALI15: fatty-acid--CoA ligase (ISO15) | ATP + CoA + Fatty acid (Iso-C15:0) <=> AMP + fa3coa,Iso-C15:0 CoA Isopentadecanoyl-CoA + Diphosphate | cytosol | - | g.31520.CDS.1981 or g.31520.CDS.1809 or g.31520.CDS.1146 or g.31520.CDS.1067 | -
FACOALI16: fatty-acid--CoA ligase (ISO16) | ATP + CoA + Fatty acid (iso-C16:0) <=> AMP + fa6coa,Iso-C16:0 CoA Isohexadecanoyl-CoA + Diphosphate | cytosol | - | g.31520.CDS.1809 or g.31520.CDS.1146 or g.31520.CDS.1067 or g.31520.CDS.1981 | -
FACOALI17: fatty-acid--CoA ligase (ISO17) | ATP + CoA + Fatty acid (Iso-C17:0) <=> AMP + fa11coa, Iso-C17:0 CoA Isoheptadecanoyl-CoA + Diphosphate | cytosol | - | g.31520.CDS.1809 or g.31520.CDS.1146 or g.31520.CDS.1067 or g.31520.CDS.1981 | -
HACD1: 3-hydroxyacyl-CoA dehydrogenase (acetoacetyl-CoA) | Acetoacetyl-CoA + H+ + NADH <=> (S)-3-hydroxybutanoyl-CoA(4-) + NAD+ | cytosol | 1.1.1.35 | ((g.31520.CDS.1673 or g.31520.CDS.763 or g.31520.CDS.1343 or g.31520.CDS.1179)) or ((g.31520.CDS.763 or g.31520.CDS.1673 or g.31520.CDS.1179 or g.31520.CDS.1343)) | -
HACD2: 3-hydroxyacyl-CoA dehydrogenase (3-oxohexanoyl-CoA) | 3-Oxohexanoyl-CoA + H+ + NADH <=> (S)-3-Hydroxyhexanoyl-CoA + NAD+ | cytosol | 1.1.1.211, 1.1.1.35 | ((g.31520.CDS.763 or g.31520.CDS.1673 or g.31520.CDS.1343 or g.31520.CDS.1179)) or ((g.31520.CDS.763 or g.31520.CDS.1673 or g.31520.CDS.1343 or g.31520.CDS.1179)) | -
HACD3: 3-hydroxyacyl-CoA dehydrogenase (3-oxooctanoyl-CoA) | 3-Oxooctanoyl-CoA + H+ + NADH <=> (S)-3-Hydroxyoctanoyl-CoA + NAD+ | cytosol | 1.1.1.211, 1.1.1.35 | ((g.31520.CDS.1673 or g.31520.CDS.763 or g.31520.CDS.1179 or g.31520.CDS.1343)) or ((g.31520.CDS.1673 or g.31520.CDS.763 or g.31520.CDS.1179 or g.31520.CDS.1343)) | -
ECOAH3: 3-hydroxyacyl-CoA dehydratase (3-hydroxyoctanoyl-CoA) | (S)-3-Hydroxyoctanoyl-CoA <=> H2O + trans-Oct-2-enoyl-CoA | cytosol | 4.2.1.17, 4.2.1.74 | g.31520.CDS.1673 | -
ACOAD3rev: acyl-CoA dehydrogenase (octanoyl-CoA), reversed | H+ + NADH + trans-Oct-2-enoyl-CoA => NAD+ + Octanoyl-CoA (n-C8:0CoA) | cytosol | - | g.31520.CDS.403 | -
HACD4: 3-hydroxyacyl-CoA dehydrogenase (3-oxodecanoyl-CoA) | 3-Oxodecanoyl-CoA + H+ + NADH <=> (S)-3-Hydroxydecanoyl-CoA + NAD+ | cytosol | 1.1.1.211, 1.1.1.35 | ((g.31520.CDS.1673 or g.31520.CDS.763 or g.31520.CDS.1343 or g.31520.CDS.1179)) or ((g.31520.CDS.1343 or g.31520.CDS.1179 or g.31520.CDS.763 or g.31520.CDS.1673)) | -
ECOAH4: 3-hydroxyacyl-CoA dehydratase (3-hydroxydecanoyl-CoA) | (S)-3-Hydroxydecanoyl-CoA <=> trans-Dec-2-enoyl-CoA + H2O | cytosol | 4.2.1.17, 4.2.1.74 | g.31520.CDS.1673 | -
ACOAD4rev: acyl-CoA dehydrogenase (decanoyl-CoA), reversed | trans-Dec-2-enoyl-CoA + H+ + NADH => Decanoyl-CoA (n-C10:0CoA) + NAD+ | cytosol | - | g.31520.CDS.403 | -
HACD5: 3-hydroxyacyl-CoA dehydrogenase (3-oxododecanoyl-CoA) | 3-Oxododecanoyl-CoA + H+ + NADH <=> (S)-3-Hydroxydodecanoyl-CoA + NAD+ | cytosol | 1.1.1.211, 1.1.1.35 | ((g.31520.CDS.763 or g.31520.CDS.1673 or g.31520.CDS.1343 or g.31520.CDS.1179)) or ((g.31520.CDS.1343 or g.31520.CDS.1179 or g.31520.CDS.763 or g.31520.CDS.1673)) | -
ECOAH5: 3-hydroxyacyl-CoA dehydratase (3-hydroxydodecanoyl-CoA) | (S)-3-Hydroxydodecanoyl-CoA <=> trans-Dodec-2-enoyl-CoA + H2O | cytosol | 4.2.1.17, 4.2.1.74 | g.31520.CDS.1673 | -
ACOAD5rev: acyl-CoA dehydrogenase (dodecanoyl-CoA), reversed | trans-Dodec-2-enoyl-CoA + H+ + NADH => Dodecanoyl-CoA (n-C12:0CoA) + NAD+ | cytosol | - | g.31520.CDS.403 | -
HACD6: 3-hydroxyacyl-CoA dehydrogenase (3-oxotetradecanoyl-CoA) | 3-Oxotetradecanoyl-CoA + H+ + NADH <=> (S)-3-Hydroxytetradecanoyl-CoA + NAD+ | cytosol | 1.1.1.211, 1.1.1.35 | ((g.31520.CDS.1343 or g.31520.CDS.1179 or g.31520.CDS.1673 or g.31520.CDS.763)) or ((g.31520.CDS.763 or g.31520.CDS.1673 or g.31520.CDS.1179 or g.31520.CDS.1343)) | -
ECOAH6: 3-hydroxyacyl-CoA dehydratase (3-hydroxytetradecanoyl-CoA) | (S)-3-Hydroxytetradecanoyl-CoA <=> H2O + trans-Tetradec-2-enoyl-CoA | cytosol | 4.2.1.17, 4.2.1.74 | g.31520.CDS.1673 | -
ACOAD6rev: acyl-CoA dehydrogenase (tetradecanoyl-CoA), reversed | H+ + NADH + trans-Tetradec-2-enoyl-CoA => NAD+ + Tetradecanoyl-CoA (n-C14:0CoA) | cytosol | - | g.31520.CDS.403 | -
HACD7: 3-hydroxyacyl-CoA dehydrogenase (3-oxohexadecanoyl-CoA) | 3-oxopalmitoyl-CoA(4-) + H+ + NADH <=> (S)-3-Hydroxyhexadecanoyl-CoA + NAD+ | cytosol | 1.1.1.211, 1.1.1.35 | ((g.31520.CDS.1673 or g.31520.CDS.763 or g.31520.CDS.1343 or g.31520.CDS.1179)) or ((g.31520.CDS.763 or g.31520.CDS.1673 or g.31520.CDS.1179 or g.31520.CDS.1343)) | -
ECOAH7: 3-hydroxyacyl-CoA dehydratase (3-hydroxyhexadecanoyl-CoA) | (S)-3-Hydroxyhexadecanoyl-CoA <=> H2O + trans-Hexadec-2-enoyl-CoA | cytosol | 4.2.1.17, 4.2.1.74 | g.31520.CDS.1673 | -
ACOAD7i: acyl-CoA dehydrogenase (hexadecanoyl-CoA), irreversible | H+ + trans-Hexadec-2-enoyl-CoA + NADH => NAD+ + Palmitoyl-CoA (n-C16:0CoA) | cytosol | - | g.31520.CDS.403 | -
HADPCOADH3: 3-hydroxyadipyl-CoA dehydrogenase (NADH) | (3S)-3-Hydroxyadipyl-CoA + NAD+ => H+ + NADH + 3-Oxoadipyl-CoA | cytosol | 1.1.1.157, 1.1.1.35 | ((g.31520.CDS.1673 or g.31520.CDS.763 or g.31520.CDS.1179 or g.31520.CDS.1343)) or ((g.31520.CDS.763 or g.31520.CDS.1673 or g.31520.CDS.1343 or g.31520.CDS.1179)) | -
KAS14: beta-ketoacyl-ACP synthase | Acetyl-ACP + H+ + Malonyl-[acyl-carrier protein] => acyl carrier protein + Acetoacetyl-ACP + CO2 | cytosol | 2.3.1.-, 2.3.1.179, 2.3.1.180 | (g.31520.CDS.546) and (g.31520.CDS.1607 or g.31520.CDS.666) | -
3OAR40: 3-oxoacyl-[acyl-carrier-protein] reductase (n-C4:0) | Acetoacetyl-ACP + H+ + NADPH <=> (3R)-3-Hydroxyacyl-[acyl-carrier protein] + NADP+ | cytosol | 1.1.1.100 | g.31520.CDS.137 or g.31520.CDS.2139 or g.31520.CDS.2757 or g.31520.CDS.2734 or g.31520.CDS.1753 or g.31520.CDS.2497 or g.31520.CDS.1054 or g.31520.CDS.42 | -
3HAD40: 3-hydroxyacyl-[acyl-carrier-protein] dehydratase (n-C4:0) | (3R)-3-Hydroxyacyl-[acyl-carrier protein] => But-2-enoyl-[acyl-carrier protein] + H2O | cytosol | 4.2.1.58 | - | -
EAR40x: enoyl-[acyl-carrier-protein] reductase (NADH) (n-C4:0) | But-2-enoyl-[acyl-carrier protein] + H+ + NADH => Butyryl-ACP (n-C4:0ACP) + NAD+ | cytosol | 2.3.1.- | g.31520.CDS.588 | -
3OAS60: 3-oxoacyl-[acyl-carrier-protein] synthase (n-C6:0) | Butyryl-ACP (n-C4:0ACP) + H+ + Malonyl-[acyl-carrier protein] => 3-Oxohexanoyl-[acyl-carrier protein] + acyl carrier protein + CO2 | cytosol | 2.3.1.86 | (g.31520.CDS.1607 or g.31520.CDS.666) and (g.31520.CDS.546) | -
3OAR60: 3-oxoacyl-[acyl-carrier-protein] reductase (n-C6:0) | 3-Oxohexanoyl-[acyl-carrier protein] + H+ + NADPH <=> (R)-3-Hydroxyhexanoyl-[acyl-carrier protein] + NADP+ | cytosol | 1.1.1.100, 2.3.1.-, 2.3.1.85 | g.31520.CDS.42 or g.31520.CDS.2497 or g.31520.CDS.1054 or g.31520.CDS.2757 or g.31520.CDS.1753 or g.31520.CDS.2734 or g.31520.CDS.137 or g.31520.CDS.2139 | -
3HAD60: 3-hydroxyacyl-[acyl-carrier-protein] dehydratase (n-C6:0) | (R)-3-Hydroxyhexanoyl-[acyl-carrier protein] => H2O + trans-Hex-2-enoyl-[acyl-carrier protein] | cytosol | 2.3.1.-, 2.3.1.85, 2.3.1.86 | - | -
EAR60x: enoyl-[acyl-carrier-protein] reductase (NADH) (n-C6:0) | H+ + NADH + trans-Hex-2-enoyl-[acyl-carrier protein] => Hexanoyl-ACP (n-C6:0ACP) + NAD+ | cytosol | 2.3.1.- | g.31520.CDS.588 | -
3OAS80: 3-oxoacyl-[acyl-carrier-protein] synthase (n-C8:0) | H+ + Hexanoyl-ACP (n-C6:0ACP) + Malonyl-[acyl-carrier protein] => 3-Oxooctanoyl-[acyl-carrier protein] + acyl carrier protein + CO2 | cytosol | 2.3.1.86 | (g.31520.CDS.1607 or g.31520.CDS.666) and (g.31520.CDS.546) | -
3OAR80: 3-oxoacyl-[acyl-carrier-protein] reductase (n-C8:0) | 3-Oxooctanoyl-[acyl-carrier protein] + H+ + NADPH <=> (R)-3-Hydroxyoctanoyl-[acyl-carrier protein] + NADP+ | cytosol | 1.1.1.100, 2.3.1.-, 2.3.1.85 | g.31520.CDS.2757 or g.31520.CDS.1753 or g.31520.CDS.2734 or g.31520.CDS.137 or g.31520.CDS.2139 or g.31520.CDS.42 or g.31520.CDS.2497 or g.31520.CDS.1054 | -
3HAD80: 3-hydroxyacyl-[acyl-carrier-protein] dehydratase (n-C8:0) | (R)-3-Hydroxyoctanoyl-[acyl-carrier protein] => H2O + trans-Oct-2-enoyl-[acyl-carrier protein] | cytosol | 2.3.1.-, 2.3.1.85, 2.3.1.86 | - | -
EAR80x: enoyl-[acyl-carrier-protein] reductase (NADH) (n-C8:0) | H+ + NADH + trans-Oct-2-enoyl-[acyl-carrier protein] => NAD+ + Octanoyl-ACP (n-C8:0ACP) | cytosol | 2.3.1.- | g.31520.CDS.588 | -
3OAS100: 3-oxoacyl-[acyl-carrier-protein] synthase (n-C10:0) | H+ + Malonyl-[acyl-carrier protein] + Octanoyl-ACP (n-C8:0ACP) => 3-Oxodecanoyl-[acyl-carrier protein] + acyl carrier protein + CO2 | cytosol | 2.3.1.86 | (g.31520.CDS.546) and (g.31520.CDS.1607 or g.31520.CDS.666) | -
3OAR100: 3-oxoacyl-[acyl-carrier-protein] reductase (n-C10:0) | 3-Oxodecanoyl-[acyl-carrier protein] + H+ + NADPH <=> (R)-3-Hydroxydecanoyl-[acyl-carrier protein] + NADP+ | cytosol | 1.1.1.100, 2.3.1.-, 2.3.1.85 | g.31520.CDS.1054 or g.31520.CDS.2497 or g.31520.CDS.42 or g.31520.CDS.2139 or g.31520.CDS.137 or g.31520.CDS.2734 or g.31520.CDS.1753 or g.31520.CDS.2757 | -
3HAD100: 3-hydroxyacyl-[acyl-carrier-protein] dehydratase (n-C10:0) | (R)-3-Hydroxydecanoyl-[acyl-carrier protein] => H2O + trans-Dec-2-enoyl-[acyl-carrier protein] | cytosol | 2.3.1.-, 2.3.1.85, 2.3.1.86 | - | -
EAR100x: enoyl-[acyl-carrier-protein] reductase (NADH) (n-C10:0) | H+ + NADH + trans-Dec-2-enoyl-[acyl-carrier protein] => Decanoyl-ACP (n-C10:0ACP) + NAD+ | cytosol | 2.3.1.- | g.31520.CDS.588 | -
3OAS120: 3-oxoacyl-[acyl-carrier-protein] synthase (n-C12:0) | Decanoyl-ACP (n-C10:0ACP) + H+ + Malonyl-[acyl-carrier protein] => 3-Oxododecanoyl-[acyl-carrier protein] + acyl carrier protein + CO2 | cytosol | 2.3.1.86 | (g.31520.CDS.546) and (g.31520.CDS.1607 or g.31520.CDS.666) | -
3OAR120: 3-oxoacyl-[acyl-carrier-protein] reductase (n-C12:0) | 3-Oxododecanoyl-[acyl-carrier protein] + H+ + NADPH <=> (R)-3-Hydroxydodecanoyl-[acyl-carrier protein] + NADP+ | cytosol | 1.1.1.100, 2.3.1.-, 2.3.1.85 | g.31520.CDS.1753 or g.31520.CDS.2734 or g.31520.CDS.2757 or g.31520.CDS.2139 or g.31520.CDS.137 or g.31520.CDS.42 or g.31520.CDS.1054 or g.31520.CDS.2497 | -
3HAD120: 3-hydroxyacyl-[acyl-carrier-protein] dehydratase (n-C12:0) | (R)-3-Hydroxydodecanoyl-[acyl-carrier protein] => H2O + trans-Dodec-2-enoyl-[acyl-carrier protein] | cytosol | 2.3.1.-, 2.3.1.85, 2.3.1.86 | - | -
EAR120x: enoyl-[acyl-carrier-protein] reductase (NADH) (n-C12:0) | H+ + NADH + trans-Dodec-2-enoyl-[acyl-carrier protein] => Dodecanoyl-ACP (n-C12:0ACP) + NAD+ | cytosol | 2.3.1.- | g.31520.CDS.588 | -